Eubacterium_hallii_DSM_3353_SEED_model (Waschina/gapseqEval): Inositol phosphate metabolism
Organism: Anaerobutyricum hallii DSM 3353
3 reactions and 4 genes.
The model file names no subsystems; reactions are grouped by the subsystem or pathway that their identifiers have in BiGG, VMH, KEGG or MetaCyc, so a group may be only a fragment of its pathway.

1. ATP:1D-myo-inositol-1,3,4-trisphosphate 5-phosphotransferase, EC 2.7.1.134, 2.7.1.159
   ATP + Inositol 1,3,4-trisphosphate <=> ADP + Inositol 1,3,4,5-tetrakisphosphate  (cytosol_0)
   Genes: fig|411469.11.peg.2988 or fig|411469.11.peg.3120 or fig|411469.11.peg.3119

2. ATP:1D-myo-inositol-1,3,4-trisphosphate 6-phosphotransferase, EC 2.7.1.159
   ATP + Inositol 1,3,4-trisphosphate <=> ADP + Inositol 1,3,4,6-tetrakisphosphate  (cytosol_0)
   Genes: fig|411469.11.peg.3119 or fig|411469.11.peg.3120 or fig|411469.11.peg.2988

3. 3D 3 54 Trihydroxycyclohexane 1 2 dione acylhydrolase decyclizing, EC 3.7.1.-, 3.7.1.22
   H2O + DKDI => H+ + 5-Deoxy glucuronic acid  (cytosol_0)
   Genes: fig|411469.11.peg.2929